One subsystem of GCF_902166105.1 (pascalaldo/bigg_models_data), a genome-scale metabolic model of an organism or community that the file does not name: 8 reactions and 11 genes.
The model file names no subsystems; reactions are grouped by the subsystem or pathway that their identifiers have in BiGG, VMH, KEGG or MetaCyc, so a group may be only a fragment of its pathway.

1. Acetyl-CoA C-acetyltransferase, EC 2.3.1.9
   2 Acetyl-CoA <-> Acetoacetyl-CoA + Coenzyme A  (cytosol)
   Genes: CLOINNGCF_902166105_12490 or CLOINNGCF_902166105_12495
   Rhea 21036, 21037; KEGG R00238; MetaNetX MNXR95194

2. Acetyl-CoA carboxylase, EC 6.4.1.2
   Acetyl-CoA + ATP + Bicarbonate -> ADP + H+ + Malonyl CoA + Phosphate  (cytosol)
   Genes: CLOINNGCF_902166105_15855 or CLOINNGCF_902166105_15860 or (CLOINNGCF_902166105_15845 and CLOINNGCF_902166105_15850) or (CLOINNGCF_902166105_15845 and CLOINNGCF_902166105_15855) or (CLOINNGCF_902166105_15845 and CLOINNGCF_902166105_15860) or (CLOINNGCF_902166105_15850 and CLOINNGCF_902166105_15855 and CLOINNGCF_902166105_15860) or (CLOINNGCF_902166105_12100 and CLOINNGCF_902166105_15845 and CLOINNGCF_902166105_15850 and CLOINNGCF_902166105_15855) or (CLOINNGCF_902166105_12100 and CLOINNGCF_902166105_15850 and CLOINNGCF_902166105_15855 and CLOINNGCF_902166105_15860) or (CLOINNGCF_902166105_15845 and CLOINNGCF_902166105_15850 and CLOINNGCF_902166105_15855 and CLOINNGCF_902166105_15860)
   Rhea 11308, 11309; KEGG R00742; MetaNetX MNXR95219

3. 3-hydroxyacyl-CoA dehydrogenase (acetoacetyl-CoA), EC 1.1.1.35
   (S)-3-Hydroxybutanoyl-CoA + Nicotinamide adenine dinucleotide -> Acetoacetyl-CoA + H+ + Nicotinamide adenine dinucleotide - reduced  (cytosol)
   Genes: CLOINNGCF_902166105_12470
   Rhea 30799, 30800; KEGG R01975; MetaNetX MNXR100541

4. 3-hydroxyacyl-CoA dehydrogenase (3-oxododecanoyl-CoA), EC 1.1.1.211, 1.1.1.35
   3-Oxododecanoyl-CoA + H+ + Nicotinamide adenine dinucleotide - reduced <-> (S)-3-Hydroxydodecanoyl-CoA + Nicotinamide adenine dinucleotide  (cytosol)
   Rhea 31179, 31180; KEGG R04741; MetaNetX MNXR100546

5. 3-hydroxyacyl-CoA dehydrogenase (3-oxotetradecanoyl-CoA), EC 1.1.1.211, 1.1.1.35
   3-Oxotetradecanoyl-CoA + H+ + Nicotinamide adenine dinucleotide - reduced <-> (S)-3-Hydroxytetradecanoyl-CoA + Nicotinamide adenine dinucleotide  (cytosol)
   Rhea 31167, 31168; KEGG R04739; MetaNetX MNXR100547

6. 3-hydroxyacyl-CoA dehydratase (3-hydroxytetradecanoyl-CoA), EC 4.2.1.17, 4.2.1.74
   (S)-3-Hydroxytetradecanoyl-CoA <-> H2O + Trans-Tetradec-2-enoyl-CoA  (cytosol)
   Rhea 31171, 31172; KEGG R04740; MetaNetX MNXR97891

7. Acyl-CoA dehydrogenase (butanoyl-CoA), EC 1.3.3.6, 1.3.8.1, 1.3.8.7, 1.3.99.-, 1.3.99.3
   Butanoyl-CoA + Flavin adenine dinucleotide oxidized -> Crotonoyl-CoA + Flavin adenine dinucleotide reduced  (cytosol)
   Rhea 24004, 24005; KEGG R01175; MetaNetX MNXR95302

8. Acyl-CoA dehydrogenase (butanoyl-CoA)
   Crotonoyl-CoA + Flavin adenine dinucleotide reduced -> Butanoyl-CoA + Flavin adenine dinucleotide oxidized  (cytosol)
   Genes: CLOINNGCF_902166105_12475 or CLOINNGCF_902166105_12480 or CLOINNGCF_902166105_12485

Subsystem: Membrane Lipid Metabolism